One subsystem of 1121115.15 (emmamglass/ProbioticsAndWomensHealth), a genome-scale metabolic model of Blautia wexlerae DSM 19850: 4 reactions and 10 genes.
The model file names no subsystems; reactions are grouped by the subsystem or pathway that their identifiers have in BiGG, VMH, KEGG or MetaCyc, so a group may be only a fragment of its pathway.
The model names genes by KEGG entries, such as rob:CK5_19840. These are probably homologs, not this organism's own genes.

1. Beta-D-Glucosyl-2-Coumarinate Glucohydrolase, EC 3.2.1.21
   beta-D-Glucosyl-2-coumarinate + H2O ⇌ 2-Coumarinate + beta-D-Glucose  (cytosol)
   Genes: rob:CK5_19840 or tle:Tlet_1036 or bpro:PMF13cell1_00941 or ere:EUBREC_2820 or blab:EYS05_16920 or byl:A4V09_02100 or rum:CK1_23290 or blab:EYS05_08980

2. phenylacrylic acid decarboxylase, EC 4.1.1.-
   4-Coumarate + H+ → 4-Vinylphenol + CO2  (cytosol)
   Genes: lacy:A4V08_04555

3. rxn02415, EC 4.1.1.-
   Caffeate + H+ → 3,4-Dihydroxystyrene + CO2  (cytosol)
   Genes: lacy:A4V08_04555

4. S-Adenosyl-L-Methionine:Caffeoyl-Coa 3-O-Methyltransferase, EC 2.1.1.104
   5-Hydroxyferuloyl-CoA + S-Adenosyl-L-methionine ⇌ Sinapoyl-CoA + S-Adenosyl-homocysteine + H+  (cytosol)
   Genes: bce:BC4378

Genes: rob:CK5_19840, tle:Tlet_1036, bpro:PMF13cell1_00941, ere:EUBREC_2820, blab:EYS05_16920, byl:A4V09_02100, rum:CK1_23290, blab:EYS05_08980, lacy:A4V08_04555, bce:BC4378

Subsystem: Phenylpropanoid biosynthesis